Lactobacillus rhamnosus strain LRB (Tjmoutinho/Lactobacillus): Reactions with no subsystem (part 2 of 2)
Organism: Lacticaseibacillus rhamnosus
299 reactions and 229 genes.

155. CDP-diacylglycerol synthetase (n-C14:1), EC 2.7.7.41
   CTP + 1,2-ditetradec-7-enoyl-sn-glycerol 3-phosphate <=> PPi + H+ + CDP-1,2-ditetradec-7-enoylglycerol  (cytosol)
   Genes: 47715_._206_._peg_._1364

156. O3-acetyl-L-serine:thiosulfate 2-amino-2-carboxyethyltransferase (reducing, L-cysteine-forming), EC 2.5.1.47, 2.5.1.49
   H2S2O3 + O-Acetyl-L-serine + trdrd => Acetate + H+ + Sulfite + L-Cysteine + trdox  (cytosol)
   Genes: 47715_._206_._peg_._232

157. citrate oxaloacetate-lyase (forming acetate from the pro-S carboxymethyl group of citrate), EC 4.1.3.6
   Citrate <=> Acetate + Oxaloacetate  (cytosol)
   Genes: 47715_._206_._peg_._1684 or 47715_._206_._peg_._1683 or 47715_._206_._peg_._1685

158. NADH dehydrogenase (menaquinone-8 & 0 protons), EC 1.6.5.3
   NADH + H+ + Menaquinone 8 => NAD + Menaquinol 8  (cytosol)
   Genes: 47715_._206_._peg_._2359

159. quinone reductase, EC 1.6.5.2, 1.6.5.3
   NADH + H+ + 2-Demethylmenaquinone 8 <=> NAD + 2-Demethylmenaquinol 8  (cytosol)
   Genes: 47715_._206_._peg_._2359

160. rxn02687, EC 1.1.1.379, 1.2.1.-
   NAD + (R)-Mandelate <=> NADH + H+ + Benzoylformate  (cytosol)
   Genes: 47715_._206_._peg_._2931

161. 4-methyl-pentanoyl-ACP:malonyl-[acyl-carrier-protein] C-acyltransferase (decarboxylating), EC 2.3.1.0
   Malonyl-acyl-carrierprotein- + 4-methyl-pentanoyl-ACP => CO2 + ACP + 6-methyl-3-oxo-heptanoyl-ACP  (cytosol)
   Genes: 47715_._206_._peg_._1910 and 47715_._206_._peg_._1915

162. ATP:sedoheptulose 1-phosphotransferase, EC 2.7.1.3
   ATP + Volemulose <=> ADP + Sedoheptulose 1-phosphate  (cytosol)
   Genes: 47715_._206_._peg_._1747

163. reduced-riboflavin:NAD+ oxidoreductase, EC 1.5.1.30, 1.5.1.41
   NADH + 2 H+ + Riboflavin <=> NAD + Reduced riboflavin  (cytosol)
   Genes: 47715_._206_._peg_._1432

164. 2-Acetolactate carboxy-lyase, EC 4.1.1.5
   H+ + ALCTT => CO2 + ACTN  (cytosol)
   Genes: 47715_._206_._peg_._1665

165. NAD kinase (dTTP), EC 2.7.1.23
   NAD + TTP <=> NADP + H+ + dTDP  (cytosol)
   Genes: 47715_._206_._peg_._538

166. methionyl aminopeptidase
   H2O + gly-pro-L => Glycine + L-Proline  (cytosol)
   Genes: 47715_._206_._peg_._735 or (47715_._206_._peg_._1436 or 47715_._206_._peg_._72)

167. FACOAL150(anteiso), EC 6.2.1.3
   ATP + CoA + fa4 => PPi + AMP + fa4coa  (cytosol)
   Genes: 47715_._206_._peg_._2252

168. lactate oxidation, EC 1.1.2.3
   L-Lactate + Ubiquinone-8 => Pyruvate + Ubiquinol-8  (cytosol)
   Genes: 47715_._206_._peg_._1035 or 47715_._206_._peg_._2335 or 47715_._206_._peg_._2405 or 47715_._206_._peg_._274

169. 2-Acetolactate pyruvate-lyase (carboxylating), EC 2.2.1.6
   TPP + ALCTT <=> Pyruvate + 2-Hydroxyethyl-ThPP  (cytosol)
   Genes: 47715_._206_._peg_._1666

170. 6-methyl-heptanoyl-ACP:malonyl-[acyl-carrier-protein] C-acyltransferase (decarboxylating), EC 2.3.1.0
   Malonyl-acyl-carrierprotein- + 6-methyl-heptanoyl-ACP => CO2 + ACP + 8-methyl-3-oxo-nonanoyl-ACP  (cytosol)
   Genes: 47715_._206_._peg_._1910 and 47715_._206_._peg_._1915

171. Citramalyl-CoA hydro-lyase, EC 4.2.1.56
   Citramalyl-CoA <=> H2O + Itaconyl-CoA  (cytosol)
   Genes: 47715_._206_._peg_._2484

172. isopentadecanoyl-Diacylglycerol kinase, EC 2.7.1.107
   ATP + 1,2-Diisopentadecanoyl-sn-glycerol <=> ADP + 1,2-diisopentadecanoyl-sn-glycerol 3-phosphate  (cytosol)
   Genes: 47715_._206_._peg_._1292

173. isopentadecanoyl-phosphatidate cytidylyltransferase, EC 2.7.7.41
   CTP + 1,2-diisopentadecanoyl-sn-glycerol 3-phosphate <=> PPi + H+ + CDP-1,2-diisopentadecanoylglycerol  (cytosol)
   Genes: 47715_._206_._peg_._1364

174. Biuret amidohydrolase, EC 3.5.1.84
   H2O + H+ + Biuret <=> CO2 + NH3 + Urea  (cytosol)
   Genes: 47715_._206_._peg_._1027

175. D-ribose aldose-ketose-isomerase, EC 5.3.1.20
   D-Ribose <=> D-Ribulose  (cytosol)
   Genes: 47715_._206_._peg_._2912

176. diacylglycerol kinase (n-C18:1), EC 2.7.1.107
   ATP + 1,2-Diacyl-sn-glycerol dioctadec-11-enoyl <=> ADP + 1,2-dioctadec-11-enoyl-sn-glycerol 3-phosphate  (cytosol)
   Genes: 47715_._206_._peg_._1292

177. CDP-diacylglycerol synthetase (n-C18:1), EC 2.7.7.41
   CTP + 1,2-dioctadec-11-enoyl-sn-glycerol 3-phosphate <=> PPi + H+ + CDP-1,2-dioctadec-11-enoylglycerol  (cytosol)
   Genes: 47715_._206_._peg_._1364

178. diacylglycerol kinase (n-C16:0), EC 2.7.1.107
   ATP + 1,2-Diacyl-sn-glycerol dihexadecanoyl <=> ADP + 1,2-dihexadecanoyl-sn-glycerol 3-phosphate  (cytosol)
   Genes: 47715_._206_._peg_._1292

179. CDP-diacylglycerol synthetase (n-C16:0), EC 2.7.7.41
   CTP + 1,2-dihexadecanoyl-sn-glycerol 3-phosphate <=> PPi + H+ + CDP-1,2-dihexadecanoylglycerol  (cytosol)
   Genes: 47715_._206_._peg_._1364

180. isopentadecanoyl-lipoteichoic acid synthesis (n=24), unlinked, D-alanine substituted
   24 ATP + 24 D-Alanine + Isopentadecanoyllipoteichoic acid (n=24), linked, unsubstituted => 24 PPi + 24 AMP + 48 H+ + Isopentadecanoyllipoteichoic acid (n=24), linked, D-alanine substituted  (cytosol)
   Genes: 47715_._206_._peg_._463

181. Undecaprenyl-diphospho-N-acetylmuramoyl-(N-acetylglucosamine)-, EC 6.3.1.2
   ATP + NH3 + Undecaprenyl-diphospho-N-acetylmuramoyl-(N-acetylglucosamine)-L-alanyl-D-glutamyl-L-lysyl-D-alanyl-D-alanine => ADP + Phosphate + H+ + Undecaprenyl-diphospho-N-acetylmuramoyl-(N-acetylglucosamine)-L-alanyl-D-glutaminyl-L-lysyl-D-alanyl-D-alanine  (cytosol)
   Genes: 47715_._206_._peg_._1447

182. guanylate kinase (GMP:dATP)
   H+ + dATP + GMP <=> GDP + dADP  (cytosol)
   Genes: 47715_._206_._peg_._1422

183. rxn03282, EC 1.1.1.1
   NAD + 5beta-Cholestane-3alpha,7alpha,26-triol <=> NADH + H+ + 3alpha,7alpha-Dihydroxy-5beta-cholestan-26-al  (cytosol)
   Genes: 47715_._206_._peg_._2514 or 47715_._206_._peg_._436 or 47715_._206_._peg_._437

184. Isomaltose 6-alpha-D-glucanohydrolase, EC 3.2.1.10
   H2O + Brachiose => 2 D-Glucose  (cytosol)
   Genes: 47715_._206_._peg_._2517

185. RNA transcription
   => RNA transcription  (cytosol)
   Genes: 47715_._206_._peg_._1243 and 47715_._206_._peg_._1359 and 47715_._206_._peg_._1395 and 47715_._206_._peg_._2280 and 47715_._206_._peg_._2316 and 47715_._206_._peg_._2317 and 47715_._206_._peg_._2648 and 47715_._206_._peg_._2649 and 47715_._206_._peg_._2795

186. N-Methylhexanamide amidohydrolase, EC 3.5.1.39
   H2O + N-Methylhexanamide <=> Methanamine + Hexanoate  (cytosol)
   Genes: 47715_._206_._peg_._560

187. ATP:[protein]-L-tyrosine O-phosphotransferase (receptor-type), EC 2.7.10.1, 2.7.10.2, 2.7.12.1
   ATP + Protein tyrosine <=> ADP + Protein tyrosine phosphate  (cytosol)
   Genes: 47715_._206_._peg_._1152

188. alpha-D-Hexose 1-phosphate 1,6-phosphomutase, EC 5.4.2.2
   alpha-D-Hexose 1-phosphate <=> alpha-D-Hexose 6-phosphate  (cytosol)
   Genes: 47715_._206_._peg_._623

189. isotetradecanoyl-lipoteichoic acid synthesis (n=24), unlinked, D-alanine substituted
   24 ATP + 24 D-Alanine + Isotetradecanoyllipoteichoic acid (n=24), linked, unsubstituted => 24 PPi + 24 AMP + 48 H+ + Isotetradecanoyllipoteichoic acid (n=24), linked, D-alanine substituted  (cytosol)
   Genes: 47715_._206_._peg_._463

190. aminopeptidase, EC 3.4.13.18
   H2O + Ala-Leu => L-Alanine + L-Leucine  (cytosol)
   Genes: 47715_._206_._peg_._735 or (47715_._206_._peg_._1436 or 47715_._206_._peg_._72)

191. Secondary_alcohol:NAD+ oxidoreductase, EC 1.1.1.1
   NAD + Secondary alcohol <=> NADH + H+ + Ketone  (cytosol)
   Genes: 47715_._206_._peg_._2514 or 47715_._206_._peg_._436 or 47715_._206_._peg_._437

192. myristoyl-lipoteichoic acid synthesis (n=24), linked, glucose substituted, EC 2.4.1.52
   24 UDP-glucose + Myristoyllipoteichoic acid (n=24), linked, unsubstituted <=> 24 UDP + Myristoyllipoteichoic acid (n=24), linked, glucose substituted  (cytosol)
   Genes: 47715_._206_._peg_._1326 or 47715_._206_._peg_._1327 or 47715_._206_._peg_._2090 or 47715_._206_._peg_._2091 or 47715_._206_._peg_._68 or 47715_._206_._peg_._69

193. FACOAL170(anteiso), EC 6.2.1.3
   ATP + CoA + fa12 => PPi + AMP + fa12coa  (cytosol)
   Genes: 47715_._206_._peg_._2252

194. Protein biosynthesis
   => Protein biosynthesis  (cytosol)
   Genes: (47715_._206_._peg_._1673 or 47715_._206_._peg_._2108) and (47715_._206_._peg_._2236 or 47715_._206_._peg_._545) and (47715_._206_._peg_._448 or 47715_._206_._peg_._449) and (47715_._206_._peg_._699 or 47715_._206_._peg_._700) and 47715_._206_._peg_._1001 and 47715_._206_._peg_._1050 and 47715_._206_._peg_._1051 and 47715_._206_._peg_._1084 and 47715_._206_._peg_._1221 and 47715_._206_._peg_._1245 and 47715_._206_._peg_._1246 and 47715_._206_._peg_._1296 and 47715_._206_._peg_._1301 and 47715_._206_._peg_._1302 and 47715_._206_._peg_._1371 and 47715_._206_._peg_._1382 and 47715_._206_._peg_._1386 and 47715_._206_._peg_._1407 and 47715_._206_._peg_._1415 and 47715_._206_._peg_._1437 and 47715_._206_._peg_._1439 and 47715_._206_._peg_._1472 and 47715_._206_._peg_._1473 and 47715_._206_._peg_._1504 and 47715_._206_._peg_._1505 and 47715_._206_._peg_._1513 and 47715_._206_._peg_._1551 and 47715_._206_._peg_._1658 and 47715_._206_._peg_._1801 and 47715_._206_._peg_._2082 and 47715_._206_._peg_._2095 and 47715_._206_._peg_._2133 and 47715_._206_._peg_._2141 and 47715_._206_._peg_._2265 and 47715_._206_._peg_._2266 and 47715_._206_._peg_._2279 and 47715_._206_._peg_._2281 and 47715_._206_._peg_._2282 and 47715_._206_._peg_._2283 and 47715_._206_._peg_._2287 and 47715_._206_._peg_._2288 and 47715_._206_._peg_._2289 and 47715_._206_._peg_._2290 and 47715_._206_._peg_._2291 and 47715_._206_._peg_._2292 and 47715_._206_._peg_._2293 and 47715_._206_._peg_._2294 and 47715_._206_._peg_._2295 and 47715_._206_._peg_._2296 and 47715_._206_._peg_._2297 and 47715_._206_._peg_._2298 and 47715_._206_._peg_._2299 and 47715_._206_._peg_._2300 and 47715_._206_._peg_._2301 and 47715_._206_._peg_._2302 and 47715_._206_._peg_._2303 and 47715_._206_._peg_._2304 and 47715_._206_._peg_._2305 and 47715_._206_._peg_._2306 and 47715_._206_._peg_._2313 and 47715_._206_._peg_._2314 and 47715_._206_._peg_._2320 and 47715_._206_._peg_._2327 and 47715_._206_._peg_._2356 and 47715_._206_._peg_._2399 and 47715_._206_._peg_._2423 and 47715_._206_._peg_._2797 and 47715_._206_._peg_._2813 and 47715_._206_._peg_._2815 and 47715_._206_._peg_._2938 and 47715_._206_._peg_._518 and 47715_._206_._peg_._698 and 47715_._206_._peg_._701 and 47715_._206_._peg_._961 and 47715_._206_._peg_._970

195. D-Mannitol-1-phosphate:NAD+ 5-oxidoreductase, EC 1.1.1.17
   NAD + D-mannitol-1-phosphate <=> NADH + H+ + D-fructose-6-phosphate  (cytosol)
   Genes: 47715_._206_._peg_._2760 or 47715_._206_._peg_._2760

196. ITP:D-fructose-6-phosphate 1-phosphotransferase, EC 2.7.1.11
   ITP + D-fructose-6-phosphate <=> H+ + IDP + D-fructose-1,6-bisphosphate  (cytosol)
   Genes: 47715_._206_._peg_._922

197. UTP:D-fructose-6-phosphate 1-phosphotransferase, EC 2.7.1.11
   UTP + D-fructose-6-phosphate <=> UDP + H+ + D-fructose-1,6-bisphosphate  (cytosol)
   Genes: 47715_._206_._peg_._922

198. ADP:D-fructose-6-phosphate 1-phosphotransferase, EC 2.7.1.146
   ADP + D-fructose-6-phosphate <=> AMP + 2 H+ + D-fructose-1,6-bisphosphate  (cytosol)
   Genes: 47715_._206_._peg_._101

199. CTP:D-fructose-6-phosphate 1-phosphotransferase, EC 2.7.1.11
   CTP + D-fructose-6-phosphate <=> H+ + CDP + D-fructose-1,6-bisphosphate  (cytosol)
   Genes: 47715_._206_._peg_._922

200. D-mannose-6-phosphate aldose-ketose-isomerase, EC 5.3.1.8
   D-mannose-6-phosphate <=> D-fructose-6-phosphate  (cytosol)
   Genes: 47715_._206_._peg_._49

201. D-glucose-6-phosphate aldose-ketose-isomerase, EC 5.3.1.9
   D-glucose-6-phosphate <=> D-fructose-6-phosphate  (cytosol)
   Genes: 47715_._206_._peg_._768 or 47715_._206_._peg_._834

202. 12-methyl-tridecanoyl-ACP:malonyl-[acyl-carrier-protein] C-acyltransferase (decarboxylating), EC 2.3.1.0
   Malonyl-acyl-carrierprotein- + 12-methyl-tridecanoyl-ACP => CO2 + ACP + 14-methyl-3-oxo-pentadecanoyl-ACP  (cytosol)
   Genes: 47715_._206_._peg_._1910 and 47715_._206_._peg_._1915

203. isohexadecanoyl-Diacylglycerol kinase, EC 2.7.1.107
   ATP + 1,2-Diisohexadecanoyl-sn-glycerol <=> ADP + 1,2-diisohexadecanoyl-sn-glycerol 3-phosphate  (cytosol)
   Genes: 47715_._206_._peg_._1292

204. isohexadecanoyl-phosphatidate cytidylyltransferase, EC 2.7.7.41
   CTP + 1,2-diisohexadecanoyl-sn-glycerol 3-phosphate <=> PPi + H+ + CDP-1,2-diisohexadecanoylglycerol  (cytosol)
   Genes: 47715_._206_._peg_._1364

205. palmitoyl-lipoteichoic acid synthesis (n=24), unlinked, D-alanine substituted
   24 ATP + 24 D-Alanine + Palmitoyllipoteichoic acid (n=24), linked, unsubstituted => 24 PPi + 24 AMP + 48 H+ + Palmitoyllipoteichoic acid (n=24), linked, D-alanine substituted  (cytosol)
   Genes: 47715_._206_._peg_._463

206. isohexadecanoyl-lipoteichoic acid synthesis (n=24), unlinked, D-alanine substituted
   24 ATP + 24 D-Alanine + Isohexadecanoyllipoteichoic acid (n=24), linked, unsubstituted => 24 PPi + 24 AMP + 48 H+ + Isohexadecanoyllipoteichoic acid (n=24), linked, D-alanine substituted  (cytosol)
   Genes: 47715_._206_._peg_._463

207. Sepiapterin aminohydrolase, EC 3.5.4.24
   H2O + H+ + Sepiapterin <=> NH3 + Xanthopterin-B2  (cytosol)
   Genes: 47715_._206_._peg_._2881

208. fatty-acid--CoA ligase (hexadecenoate), peroxisomal
   ATP + CoA + hexadecenoate => PPi + AMP + Hexadecenoyl-CoA  (cytosol)
   Genes: 47715_._206_._peg_._2252

209. Maltodextrin glucosidase (dextrin)
   5 H2O + Dextrin => 6 D-Glucose  (cytosol)
   Genes: 47715_._206_._peg_._2517

210. anteisopentadecanoyl-lipoteichoic acid synthesis (n=24), linked, glucose substituted, EC 2.4.1.52
   24 UDP-glucose + Anteisopentadecanoyllipoteichoic acid (n=24), linked, unsubstituted <=> 24 UDP + Anteisopentadecanoyllipoteichoic acid (n=24), linked, glucose substituted  (cytosol)
   Genes: 47715_._206_._peg_._1326 or 47715_._206_._peg_._1327 or 47715_._206_._peg_._2090 or 47715_._206_._peg_._2091 or 47715_._206_._peg_._68 or 47715_._206_._peg_._69

211. UDPglucosamine 4-epimerase, EC 5.1.3.16
   UDP-glucosamine <=> UDP-galactosamine  (cytosol)
   Genes: 47715_._206_._peg_._1788 or 47715_._206_._peg_._326

212. Arbutin 6-phosphate glucohydrolase, EC 3.2.1.86
   H2O + Arbutin-6P <=> D-glucose-6-phosphate + Quinol  (cytosol)
   Genes: 47715_._206_._peg_._1989 or 47715_._206_._peg_._1990 or 47715_._206_._peg_._2493 or 47715_._206_._peg_._2907 or 47715_._206_._peg_._2983 or 47715_._206_._peg_._744 or 47715_._206_._peg_._745

213. 6-phospho-beta-glucosidase
   H2O + Salicin-6P => D-glucose-6-phosphate + Saligenin  (cytosol)
   Genes: 47715_._206_._peg_._1989 or 47715_._206_._peg_._1990 or 47715_._206_._peg_._2493 or 47715_._206_._peg_._2907 or 47715_._206_._peg_._2983 or 47715_._206_._peg_._744 or 47715_._206_._peg_._745

214. ATP:erythritol 4-phosphotransferase, EC 2.7.1.27
   ATP + Phycite <=> ADP + D-Erythritol 4-phosphate  (cytosol)
   Genes: 47715_._206_._peg_._2467 or 47715_._206_._peg_._314

215. 3-Oxooctodecanoyl-ACP:malonyl-[acyl-carrier-protein] C-acyltransferase (decarboxylating), EC 2.3.1.0
   hexadecanoyl-acp + Malonyl-acyl-carrierprotein- => CO2 + ACP + 3-Oxooctodecanoyl-ACP  (cytosol)
   Genes: 47715_._206_._peg_._1910 and 47715_._206_._peg_._1915

216. rxn04132
   H2O + 5-Hydroxyisourate => CO2 + H+ + (R)-Allantoin  (cytosol)

217. L-Lactate dehydrogenase (menaquinone), EC 1.1.2.3
   L-Lactate + Menaquinone 8 => Pyruvate + Menaquinol 8  (cytosol)
   Genes: 47715_._206_._peg_._1035 or 47715_._206_._peg_._2335 or 47715_._206_._peg_._2405 or 47715_._206_._peg_._274

218. ATP:viomycin O-phosphotransferase, EC 2.7.1.103
   ATP + Viomycin <=> ADP + H+ + O-Phosphoviomycin  (cytosol)
   Genes: 47715_._206_._peg_._1292

219. anteisopentadecanoyl-Diacylglycerol kinase, EC 2.7.1.107
   ATP + 1,2-Dianteisopentadecanoyl-sn-glycerol <=> ADP + 1,2-dianteisopentadecanoyl-sn-glycerol 3-phosphate  (cytosol)
   Genes: 47715_._206_._peg_._1292

220. anteisopentadecanoyl-phosphatidate cytidylyltransferase, EC 2.7.7.41
   CTP + 1,2-dianteisopentadecanoyl-sn-glycerol 3-phosphate <=> PPi + H+ + CDP-1,2-dianteisopentadecanoylglycerol  (cytosol)
   Genes: 47715_._206_._peg_._1364

221. anteisopentadecanoyl-lipoteichoic acid synthesis (n=24), unlinked, D-alanine substituted
   24 ATP + 24 D-Alanine + Anteisopentadecanoyllipoteichoic acid (n=24), linked, unsubstituted => 24 PPi + 24 AMP + 47 H+ + Anteisopentadecanoyllipoteichoic acid (n=24), linked, D-alanine substituted  (cytosol)
   Genes: 47715_._206_._peg_._463

222. ATP:protein-L-histidine N(pi)-phosphotransferase, EC 2.7.13.1
   ATP + Protein histidine <=> ADP + H+ + Protein N-pros-phosphohistidine  (cytosol)
   Genes: 47715_._206_._peg_._1981 or 47715_._206_._peg_._3011

223. FACOAL140(ISO), EC 6.2.1.3
   ATP + CoA + fa1 => PPi + AMP + fa1coa  (cytosol)
   Genes: 47715_._206_._peg_._2252

224. isotetradecanoyl-lipoteichoic acid synthesis (n=24), linked, glucose substituted, EC 2.4.1.52
   24 UDP-glucose + Isotetradecanoyllipoteichoic acid (n=24), linked, unsubstituted <=> 24 UDP + Isotetradecanoyllipoteichoic acid (n=24), linked, glucose substituted  (cytosol)
   Genes: 47715_._206_._peg_._1326 or 47715_._206_._peg_._1327 or 47715_._206_._peg_._2090 or 47715_._206_._peg_._2091 or 47715_._206_._peg_._68 or 47715_._206_._peg_._69

225. rxn06750, EC 2.4.99.8
   CMP-N-acetylneuraminate + GM2 <=> CMP + H+ + GD2  (cytosol)
   Genes: 47715_._206_._peg_._1429

226. PPTT, EC 2.5.1.-, 2.5.1.33
   Isopentenyldiphosphate + pendp => PPi + H+ + all-trans-Hexaprenyl diphosphate  (cytosol)
   Genes: (47715_._206_._peg_._1980 or 47715_._206_._peg_._2118) or 47715_._206_._peg_._2117

227. trans-hexaprenyltranstransferase, EC 2.5.1.-, 2.5.1.30
   Isopentenyldiphosphate + all-trans-Hexaprenyl diphosphate => PPi + H+ + all-trans-Heptaprenyl diphosphate  (cytosol)
   Genes: (47715_._206_._peg_._1980 or 47715_._206_._peg_._2118) and 47715_._206_._peg_._2117

228. rxn12008, EC 2.5.1.-
   Isopentenyldiphosphate + all-trans-Heptaprenyl diphosphate => PPi + H+ + Farnesylfarnesylgeraniol  (cytosol)

229. [Protein]-L-serine epimerase, EC 5.1.1.16
   Protein serine <=> [Protein]-D-serine  (cytosol)
   Genes: 47715_._206_._peg_._465

230. FACOAL170(ISO), EC 6.2.1.3
   ATP + CoA + fa11 => PPi + AMP + fa11coa  (cytosol)
   Genes: 47715_._206_._peg_._2252

231. CMP-N-acetylneuraminate:alpha-N-acetylneuraminyl-2,3-beta-D-galactoside alpha-2,8-N-acetylneuraminyltransferase, EC 2.4.99.8
   CMP-N-acetylneuraminate + alpha-N-Acetylneuraminyl-2,3-beta-D-galactosyl-R <=> CMP + H+ + alpha-N-Acetylneuraminyl-2,8-alpha-N-acetylneuraminyl-2,3-beta-D- galactosyl-R  (cytosol)
   Genes: 47715_._206_._peg_._1429

232. S-Methyl-3-phospho-1-thio-D-glycerate phosphohydrolase, EC 3.1.3.14
   H2O + S-Methyl-3-phospho-1-thio-D-glycerate <=> Phosphate + H+ + S-Methyl-1-thio-D-glycerate  (cytosol)
   Genes: 47715_._206_._peg_._418

233. isohexadecanoyl-lipoteichoic acid synthesis (n=24), linked, glucose substituted, EC 2.4.1.52
   24 UDP-glucose + Isohexadecanoyllipoteichoic acid (n=24), linked, unsubstituted <=> 24 UDP + Isohexadecanoyllipoteichoic acid (n=24), linked, glucose substituted  (cytosol)
   Genes: 47715_._206_._peg_._1326 or 47715_._206_._peg_._1327 or 47715_._206_._peg_._2090 or 47715_._206_._peg_._2091 or 47715_._206_._peg_._68 or 47715_._206_._peg_._69

234. Lysolecithin 2,3-acylmutase, EC 5.4.1.1
   3-Lysolecithin <=> 2-Lysolecithin  (cytosol)
   Genes: 47715_._206_._peg_._595 or 47715_._206_._peg_._660

235. FACOAL150(ISO), EC 6.2.1.3
   ATP + CoA + fa3 => PPi + AMP + fa3coa  (cytosol)
   Genes: 47715_._206_._peg_._2252

236. CoA,glutathione:NADP+ oxidoreductase (disulfide-forming), EC 1.8.1.10
   NADP + CoA + GSH <=> NADPH + CoA-glutathione  (cytosol)
   Genes: 47715_._206_._peg_._2996

237. Dihydrolipoamide:NAD+ oxidoreductase, EC 1.8.1.4
   NAD + Dihydrolipoamide <=> NADH + H+ + Lipoamide  (cytosol)
   Genes: 47715_._206_._peg_._1034

238. 2-oxoglutarate:[dihydrolipoyllysine-residue succinyltransferase]-lipoyllysine 2-oxidoreductase (decarboxylating, acceptor-succinylating), EC 1.2.4.2
   2-Oxoglutarate + H+ + Lipoamide <=> CO2 + S-Succinyldihydrolipoamide  (cytosol)
   Genes: 47715_._206_._peg_._186

239. diacylglycerol kinase (n-C12:0), EC 2.7.1.107
   ATP + 1,2-Diacyl-sn-glycerol didodecanoyl <=> ADP + 1,2-didodecanoyl-sn-glycerol 3-phosphate  (cytosol)
   Genes: 47715_._206_._peg_._1292

240. CDP-diacylglycerol synthetase (n-C12:0), EC 2.7.7.41
   CTP + 1,2-didodecanoyl-sn-glycerol 3-phosphate <=> PPi + H+ + CDP-1,2-didodecanoylglycerol  (cytosol)
   Genes: 47715_._206_._peg_._1364

241. 6-phospho-beta-D-glucosyl-(1->4)-D-glucose 6-phosphoglucohydrolase, EC 3.2.1.86
   H2O + cellobiose 6-phoshate => D-Glucose + D-glucose-6-phosphate  (cytosol)
   Genes: (47715_._206_._peg_._1989 or 47715_._206_._peg_._1990 or 47715_._206_._peg_._2493 or 47715_._206_._peg_._2907 or 47715_._206_._peg_._2983 or 47715_._206_._peg_._744 or 47715_._206_._peg_._745) or (47715_._206_._peg_._1989 or 47715_._206_._peg_._1990 or 47715_._206_._peg_._2493 or 47715_._206_._peg_._2907 or 47715_._206_._peg_._2983 or 47715_._206_._peg_._744 or 47715_._206_._peg_._745)

242. Undecaprenyl-diphospho-N-acetylmuramoyl-(N-acetylglucosamine)-, EC 6.3.1.2
   ATP + NH3 + Undecaprenyl-diphospho-N-acetylmuramoyl--N-acetylglucosamine-L-ala-D-glu-meso-2-6-diaminopimeloyl-D-ala-D-ala => ADP + Phosphate + H+ + Undecaprenyl-diphospho-N-acetylmuramoyl-(N-acetylglucosamine)-L-alanyl-D-glutaminyl-meso-2,6-diaminopimeloyl-D-alanyl-D-alanine  (cytosol)
   Genes: 47715_._206_._peg_._1447

243. rxn03931, EC 3.7.1.-
   H2O + DKDI => H+ + DKH  (cytosol)
   Genes: 47715_._206_._peg_._3085

244. ATP:5-dehydro-2-deoxy-D-gluconate 6-phosphotransferase
   ATP + DKH <=> ADP + H+ + DKHP  (cytosol)
   Genes: 47715_._206_._peg_._3083 and 47715_._206_._peg_._3084

245. adenylate kinase (Inorganic triphosphate)
   AMP + Triphosphate <=> ADP + PPi  (cytosol)
   Genes: 47715_._206_._peg_._2285

246. rxn04133
   H2O + 5-Hydroxyisourate => CO2 + H+ + Allantoin  (cytosol)

247. 11-Deoxycorticosterone ketol-isomerase, EC 5.3.1.21
   DOC <=> 20-Hydroxy-3-oxopregn-4-en-21-al  (cytosol)
   Genes: 47715_._206_._peg_._2507

248. Acetamide amidohydrolase, EC 3.5.1.4
   H2O + Acetamide => NH3 + Acetate  (cytosol)
   Genes: 47715_._206_._peg_._2778

249. 8-methyl-nonanoyl-ACP:malonyl-[acyl-carrier-protein] C-acyltransferase (decarboxylating), EC 2.3.1.0
   Malonyl-acyl-carrierprotein- + 8-methyl-nonanoyl-ACP => CO2 + ACP + 10-methyl-3-oxo-undecanoyl-ACP  (cytosol)
   Genes: 47715_._206_._peg_._1910 and 47715_._206_._peg_._1915

250. hydrogen peroxide reductase (thioredoxin), EC 1.11.1.-
   H2O2 + trdrd => 2 H2O + trdox  (cytosol)
   Genes: Thioredoxin or Thioredoxin

251. Cystathionine L-homocysteine-lyase (deaminating), EC 4.4.1.8
   H2O + Cystathionine => NH3 + Pyruvate + Homocysteine  (cytosol)
   Genes: 47715_._206_._peg_._528

252. isotetradecanoyl-Diacylglycerol kinase, EC 2.7.1.107
   ATP + 1,2-Diisotetradecanoyl-sn-glycerol <=> ADP + 1,2-diisotetradecanoyl-sn-glycerol 3-phosphate  (cytosol)
   Genes: 47715_._206_._peg_._1292

253. isotetradecanoyl-phosphatidate cytidylyltransferase, EC 2.7.7.41
   CTP + 1,2-diisotetradecanoyl-sn-glycerol 3-phosphate <=> PPi + H+ + CDP-1,2-diisotetradecanoylglycerol  (cytosol)
   Genes: 47715_._206_._peg_._1364

254. S-Alkyl-L-cysteine S-oxide alkyl-sulfenate-lyase, EC 4.4.1.4
   S-Alkyl-L-cysteine S-oxide <=> Dehydroalanine + Alkyl sulfenate  (cytosol)
   Genes: 47715_._206_._peg_._528

255. fatty-acid--CoA ligase (octadecenoate)
   ATP + CoA + octadecenoate => PPi + AMP + Octadecenoyl-CoA  (cytosol)
   Genes: 47715_._206_._peg_._2252

256. diacylglycerol kinase (n-C14:0), EC 2.7.1.107
   ATP + 1,2-Diacyl-sn-glycerol ditetradecanoyl <=> ADP + 1,2-ditetradecanoyl-sn-glycerol 3-phosphate  (cytosol)
   Genes: 47715_._206_._peg_._1292

257. CDP-diacylglycerol synthetase (n-C14:0), EC 2.7.7.41
   CTP + 1,2-ditetradecanoyl-sn-glycerol 3-phosphate <=> PPi + H+ + CDP-1,2-ditetradecanoylglycerol  (cytosol)
   Genes: 47715_._206_._peg_._1364

258. 2-dehydropantoate formaldehyde-lyase (3-methyl-2-oxobutanoate-forming), EC 2.1.2.11, 4.1.2.12
   2-Dehydropantoate <=> Formaldehyde + 3-Methyl-2-oxobutanoate  (cytosol)
   Genes: 47715_._206_._peg_._1571

259. formaldehyde:NAD+ oxidoreductase (mycothiol-formylating), EC 1.2.1.-, 1.2.1.66
   NAD + Formaldehyde + Mycothiol <=> NADH + H+ + S-Formylmycothiol  (cytosol)
   Genes: 47715_._206_._peg_._2931

260. 10-methyl-undecanoyl-ACP:malonyl-[acyl-carrier-protein] C-acyltransferase (decarboxylating), EC 2.3.1.0
   Malonyl-acyl-carrierprotein- + 10-methyl-undecanoyl-ACP => CO2 + ACP + 12-methyl-3-oxo-tridecanoyl-ACP  (cytosol)
   Genes: 47715_._206_._peg_._1910 and 47715_._206_._peg_._1915

261. diacylglycerol kinase (n-C16:1), EC 2.7.1.107
   ATP + 1,2-Diacyl-sn-glycerol dihexadec-9-enoyl <=> ADP + 1,2-dihexadec-9-enoyl-sn-glycerol 3-phosphate  (cytosol)
   Genes: 47715_._206_._peg_._1292

262. CDP-diacylglycerol synthetase (n-C16:1), EC 2.7.7.41
   CTP + 1,2-dihexadec-9-enoyl-sn-glycerol 3-phosphate <=> PPi + H+ + CDP-1,2-dihexadec-9-enoylglycerol  (cytosol)
   Genes: 47715_._206_._peg_._1364

263. TECA4S
   H2O + 30 UDP-glucose + 30 UDP-N-acetyl-D-galactosamine => 30 UDP + 30 H+ + 30 UMP + tcam  (cytosol)

264. 2-octaprenylphenol hydroxylase
   O2 + 2 2-Octaprenylphenol => 2 2-Octaprenyl-6-hydroxyphenol  (cytosol)

265. isoheptadecanoyl-UDP-glucosyltransferase (monoglucosyl)
   UDP-glucose + 1,2-Diisoheptadecanoyl-sn-glycerol => UDP + Monoglucosyl-1,2 diisoheptadecanoylglycerol  (cytosol)

266. isoheptadecanoyl-UDP-glucosyltransferase (diglucosyl)
   UDP-glucose + Monoglucosyl-1,2 diisoheptadecanoylglycerol => UDP + Diglucosyl-1,2 diisoheptadecanoylglycerol  (cytosol)

267. isoheptadecanoyl-lipoteichoic acid synthesis (n=24), linked, unsubstituted, EC 2.7.8.12
   24 CDPglycerol + Diglucosyl-1,2 diisoheptadecanoylglycerol => 24 CMP + 24 H+ + Isoheptadecanoyllipoteichoic acid (n=24), linked, unsubstituted  (cytosol)

268. isoheptadecanoyl-lipoteichoic acid synthesis (n=24), linked, glucose substituted, EC 2.4.1.52
   24 UDP-glucose + Isoheptadecanoyllipoteichoic acid (n=24), linked, unsubstituted <=> 24 UDP + Isoheptadecanoyllipoteichoic acid (n=24), linked, glucose substituted  (cytosol)
   Genes: 47715_._206_._peg_._1326 or 47715_._206_._peg_._1327 or 47715_._206_._peg_._2090 or 47715_._206_._peg_._2091 or 47715_._206_._peg_._68 or 47715_._206_._peg_._69

269. isoheptadecanoyl-lipoteichoic acid synthesis (n=24), unlinked, D-alanine substituted
   24 ATP + 24 D-Alanine + Isoheptadecanoyllipoteichoic acid (n=24), linked, unsubstituted => 24 PPi + 24 AMP + 48 H+ + Isoheptadecanoyllipoteichoic acid (n=24), linked, D-alanine substituted  (cytosol)
   Genes: 47715_._206_._peg_._463

270. isoheptadecanoyl-lipoteichoic acid synthesis (n=24), linked, N-acetylglucosamine substituted, EC 2.7.8.-
   24 UDP-N-acetylglucosamine + Isoheptadecanoyllipoteichoic acid (n=24), linked, unsubstituted => 24 UDP + Isoheptadecanoyllipoteichoic acid (n=24), linked, N-acetyl-D-glucosamine  (cytosol)

271. Lysophospholipase L2 (2-acylglycerophosphoethanolamine, n-C18:0), EC 3.1.1.5
   H+ + Glycerophosphoethanolamine + ocdca => H2O + 2-Acyl-sn-glycero-3-phosphoethanolamine (n-C18:0)  (cytosol)

272. Phospholipase A1 (phosphatidylethanolamine, n-C18:0) (periplasm), EC 3.1.1.32
   H+ + ocdca + 2-Acyl-sn-glycero-3-phosphoethanolamine (n-C18:0) => H2O + phosphatidylethanolamine dioctadecanoyl  (cytosol)

273. anteisoheptadecanoyl-UDP-glucosyltransferase (monoglucosyl)
   UDP-glucose + 1,2-Dianteisoheptadecanoyl-sn-glycerol => UDP + Monoglucosyl-1,2 dianteisoheptadecanoylglycerol  (cytosol)

274. anteisoheptadecanoyl-UDP-glucosyltransferase (diglucosyl)
   UDP-glucose + Monoglucosyl-1,2 dianteisoheptadecanoylglycerol => UDP + Diglucosyl-1,2 dianteisoheptadecanoylglycerol  (cytosol)

275. anteisoheptadecanoyl-lipoteichoic acid synthesis (n=24), linked, unsubstituted, EC 2.7.8.12
   24 CDPglycerol + Diglucosyl-1,2 dianteisoheptadecanoylglycerol => 24 CMP + 24 H+ + Anteisoheptadecanoyllipoteichoic acid (n=24), linked, unsubstituted  (cytosol)

276. anteisoheptadecanoyl-lipoteichoic acid synthesis (n=24), linked, glucose substituted, EC 2.4.1.52
   24 UDP-glucose + Anteisoheptadecanoyllipoteichoic acid (n=24), linked, unsubstituted <=> 24 UDP + Anteisoheptadecanoyllipoteichoic acid (n=24), linked, glucose substituted  (cytosol)
   Genes: 47715_._206_._peg_._1326 or 47715_._206_._peg_._1327 or 47715_._206_._peg_._2090 or 47715_._206_._peg_._2091 or 47715_._206_._peg_._68 or 47715_._206_._peg_._69

277. anteisoheptadecanoyl-lipoteichoic acid synthesis (n=24), unlinked, D-alanine substituted
   24 ATP + 24 D-Alanine + Anteisoheptadecanoyllipoteichoic acid (n=24), linked, unsubstituted => 24 PPi + 24 AMP + 48 H+ + Anteisoheptadecanoyllipoteichoic acid (n=24), linked, D-alanine substituted  (cytosol)
   Genes: 47715_._206_._peg_._463

278. anteisoheptadecanoyl-lipoteichoic acid synthesis (n=24), linked, N-acetylglucosamine substituted, EC 2.7.8.-
   24 UDP-N-acetylglucosamine + Anteisoheptadecanoyllipoteichoic acid (n=24), linked, unsubstituted => 24 UDP + Anteisoheptadecanoyllipoteichoic acid (n=24), linked, N-acetyl-D-glucosamine  (cytosol)

279. Adenosine 3',5'-bisphosphate 3'-phosphohydrolase, EC 3.1.3.7
   H2O + Adenosine 3-5-bisphosphate => Phosphate + AMP  (cytosol)

280. 2-octaprenyl-6-methoxyphenol hydroxylase
   O2 + 2-Octaprenyl-6-methoxyphenol => H2O + 2-Octaprenyl-6-methoxy-1,4-benzoquinone  (cytosol)

281. Lysophospholipase L2 (2-acylglycerophosphoglycerol, n-C18:0), EC 3.1.1.5
   H+ + ocdca + Glycerophosphoglycerol => H2O + 2-Acyl-sn-glycero-3-phosphoglycerol octadecanoyl  (cytosol)

282. Phospholipase A1 (phosphatidylglycerol, n-C18:0) (periplasm), EC 3.1.1.32
   H+ + ocdca + 2-Acyl-sn-glycero-3-phosphoglycerol octadecanoyl => H2O + Phosphatidylglycerol dioctadecanoyl  (cytosol)

283. stearoyl-cardiolipin synthase
   2 Phosphatidylglycerol dioctadecanoyl => Glycerol + Stearoylcardiolipin (B. subtilis)  (cytosol)

284. CDP-glycerol:poly(glycerophosphate) glycerophosphotransferase, EC 2.7.8.12
   45 CDPglycerol + N-Acetyl-beta-D-mannosaminyl-1,4-N-acetyl-D- glucosaminyldiphosphoundecaprenol => 45 CMP + 45 H+ + Prenol-45n teichoic acid  (cytosol)

285. Poly(glycerol-phosphate) alpha-glucosyltransferase, EC 2.4.1.52
   45 UDP-glucose + Prenol-45n teichoic acid <=> 45 UDP + Prenol-45n teichoic acid-glucose substituted  (cytosol)
   Genes: 47715_._206_._peg_._1326 or 47715_._206_._peg_._1327 or 47715_._206_._peg_._2090 or 47715_._206_._peg_._2091 or 47715_._206_._peg_._68 or 47715_._206_._peg_._69

286. D-alanine-poly(phosphoribitol) ligase, EC 6.1.1.13
   45 ATP + 45 D-Alanine + Prenol-45n teichoic acid => 45 PPi + 45 AMP + 90 H+ + Prenol-45n teichoic acid-alanine substituted  (cytosol)
   Genes: 47715_._206_._peg_._460 and 47715_._206_._peg_._461 and 47715_._206_._peg_._463

287. stearoyl-UDP-glucosyltransferase (monoglucosyl)
   UDP-glucose + 1,2-Diacyl-sn-glycerol dioctadecanoyl => UDP + Monoglucosyl-1,2 distearoylglycerol  (cytosol)

288. stearoyl-UDP-glucosyltransferase (diglucosyl)
   UDP-glucose + Monoglucosyl-1,2 distearoylglycerol => UDP + Diglucosyl-1,2 distearoylglycerol  (cytosol)

289. stearoyl-lipoteichoic acid synthesis (n=24), linked, unsubstituted, EC 2.7.8.12
   24 CDPglycerol + Diglucosyl-1,2 distearoylglycerol => 24 CMP + 24 H+ + Stearoyllipoteichoic acid (n=24), linked, unsubstituted  (cytosol)

290. stearoyl-lipoteichoic acid synthesis (n=24), linked, glucose substituted, EC 2.4.1.52
   24 UDP-glucose + Stearoyllipoteichoic acid (n=24), linked, unsubstituted <=> 24 UDP + Stearoyllipoteichoic acid (n=24), linked, glucose substituted  (cytosol)
   Genes: 47715_._206_._peg_._1326 or 47715_._206_._peg_._1327 or 47715_._206_._peg_._2090 or 47715_._206_._peg_._2091 or 47715_._206_._peg_._68 or 47715_._206_._peg_._69

291. stearoyl-lipoteichoic acid synthesis (n=24), unlinked, D-alanine substituted
   24 ATP + 24 D-Alanine + Stearoyllipoteichoic acid (n=24), linked, unsubstituted => 24 PPi + 24 AMP + 48 H+ + Stearoyllipoteichoic acid (n=24), linked, D-alanine substituted  (cytosol)
   Genes: 47715_._206_._peg_._463

292. stearoyl-lipoteichoic acid synthesis (n=24), linked, N-acetylglucosamine substituted, EC 2.7.8.-
   24 UDP-N-acetylglucosamine + Stearoyllipoteichoic acid (n=24), linked, unsubstituted => 24 UDP + Stearoyllipoteichoic acid (n=24), linked, N-acetyl-D-glucosamine  (cytosol)

293. Methyltransferase, EC 2.1.1.-
   S-Adenosyl-L-methionine + Tetrahydropteroyltri-L-glutamate => S-Adenosyl-homocysteine + H+ + 5-Methyltetrahydropteroyltri-L-glutamate  (cytosol)
   Genes: 47715_._206_._peg_._263

294. S-adenosylmethione:2-demthylmenaquinone methyltransferase (menaquinone 7)
   S-Adenosyl-homocysteine + H+ + Menaquinone 7 => S-Adenosyl-L-methionine + 2dmmq7  (cytosol)

295. 1,4-dihydroxy-2-naphthoate octaprenyltransferase
   NADH + CO2 + PPi + H+ + 2dmmq7 => NAD + 1-4-Dihydroxy-2-naphthoate + all-trans-Heptaprenyl diphosphate  (cytosol)

296. biotin-carboxyl-carrier-protein:carbon-dioxide ligase (ADP-forming), EC 6.3.4.14
   ATP + H2CO3 + Holo-[carboxylase] <=> ADP + Phosphate + H+ + Carboxybiotin-carboxyl-carrier protein  (cytosol)
   Genes: 47715_._206_._peg_._1907 and 47715_._206_._peg_._1909

297. Acetyl-CoA:carbon-dioxide ligase (ADP-forming), EC 6.4.1.2
   Acetyl-CoA + Carboxybiotin-carboxyl-carrier protein => Malonyl-CoA + Holo-[carboxylase]  (cytosol)
   Genes: 47715_._206_._peg_._1905 and 47715_._206_._peg_._1906

298. glycogen synthase (ADPGlc), EC 2.4.1.21
   ADPglucose + glycogen(n-1) <=> ADP + Glycogen  (cytosol)
   Genes: 47715_._206_._peg_._1809

299. 1,4-alpha-glucan-branching enzyme
   Phosphate + Glycogen <=> Glucose-1-phosphate + glycogen(n-1)  (cytosol)
   Genes: 47715_._206_._peg_._1808